Valine, leucine and isoleucine biosynthesis in an organism or community that the file does not name
Subsystem of BPE_RA5 (Devlin-Moyer/macaw), a genome-scale metabolic model of an organism or community that the file does not name. It holds 15 reactions and 19 genes.

1. pyruvate:pyruvate acetaldehydetransferase (decarboxylating); (R00226), EC 2.2.1.6
   CO2 + (S)-2-Acetolactate ⇌ 2 Pyruvate  (system)
   Genes: BP0789 or BP0467 or BP0784 or BP3453 or BP0773 or BP1538 or BP0860 or BP1860 or BP1535 or BP0790

2. pyruvate:2-oxobutanoate acetaldehydetransferase (decarboxylating) (R08648), EC 2.2.1.6
   Pyruvate + 2-Oxobutanoate ⇌ CO2 + (S)-2-Aceto-2-hydroxybutanoate  (system)
   Genes: BP0789 or BP0467 or BP0784 or BP3453 or BP0773 or BP1538 or BP0860 or BP1860 or BP1535 or BP0790

3. (S)-2-Aceto-2-hydroxybutanoate:NADP+ oxidoreductase (isomerizing) (R05069), EC 1.1.1.86, 5.4.99.3
   (S)-2-Aceto-2-hydroxybutanoate ⇌ (R)-3-Hydroxy-3-methyl-2-oxopentanoate  (system)
   Genes: BP0791

4. (R)-2,3-Dihydroxy-3-methylpentanoate:NADP+ oxidoreductase (isomerizing) (R05068), EC 1.1.1.86
   NADP+ + (R)-2,3-Dihydroxy-3-methylpentanoate ⇌ NADPH + H+ + (R)-3-Hydroxy-3-methyl-2-oxopentanoate  (system)
   Genes: BP0791

5. (2R,3S)-3-methylmalate:NAD+ oxidoreductase (R00994), EC 1.1.1.85
   NADH + CO2 + H+ + 2-Oxobutanoate ⇌ NAD+ + D-erythro-3-Methylmalate  (system)
   Genes: BP1483 or BP2488

6. 2-methylmaleate hydratase; (R03898), EC 4.2.1.35
   H2O + 2-Methylmaleate ⇌ D-erythro-3-Methylmalate  (system)
   Genes: BP1481 or BP1482 or BP1356

7. acetyl-CoA:3-methyl-2-oxobutanoate C-acetyltransferase (thioester-hydrolysing, carboxymethyl-forming); (R01213), EC 2.3.3.13
   CoA + alpha-Isopropylmalate ⇌ H2O + Acetyl-CoA + 3-Methyl-2-oxobutanoic acid  (system)
   Genes: BP0131

8. (R)-2,3-Dihydroxy-3-methylbutanoate hydro-lyase (R04441), EC 4.2.1.9
   (R)-2,3-Dihydroxy-3-methylbutanoate ⇌ H2O + 3-Methyl-2-oxobutanoic acid  (system)
   Genes: BP0289 or BP3043

9. (R)-2-Methylmalate hydro-lyase (2-methylmaleate-forming) (R03896), EC 4.2.1.35
   (R)-2-Methylmalate ⇌ H2O + 2-Methylmaleate  (system)
   Genes: BP1481 or BP1482 or BP1356

10. 2-Isopropylmalate hydro-lyase (R03968), EC 4.2.1.33
   alpha-Isopropylmalate ⇌ H2O + 2-Isopropylmaleate  (system)
   Genes: BP1481 or BP1482 or BP1356

11. 3-Isopropylmalate hydro-lyase (R04001), EC 4.2.1.33
   (2R,3S)-3-Isopropylmalate ⇌ H2O + 2-Isopropylmaleate  (system)
   Genes: BP1481 or BP1482 or BP1356

12. (2R,3S)-3-isopropylmalate:NAD+ oxidoreductase (R04426), EC 1.1.1.85
   NAD+ + (2R,3S)-3-Isopropylmalate ⇌ NADH + H+ + (2S)-2-Isopropyl-3-oxosuccinate  (system)
   Genes: BP1483 or BP2488

13. (R)-2,3-Dihydroxy-3-methylbutanoate:NADP+ oxidoreductase (isomerizing) (R04440), EC 1.1.1.86
   NADP+ + (R)-2,3-Dihydroxy-3-methylbutanoate ⇌ NADPH + H+ + 3-Hydroxy-3-methyl-2-oxobutanoic acid  (system)
   Genes: BP0791

14. (S)-2-Acetolactate methylmutase (R05071), EC 1.1.1.86, 5.4.99.3
   (S)-2-Acetolactate ⇌ 3-Hydroxy-3-methyl-2-oxobutanoic acid  (system)
   Genes: BP0791

15. (R)-2,3-Dihydroxy-3-methylpentanoate hydro-lyase (R05070), EC 4.2.1.9
   (R)-2,3-Dihydroxy-3-methylpentanoate ⇌ H2O + (S)-3-Methyl-2-oxopentanoic acid  (system)
   Genes: BP0289 or BP3043